Ubiquinone and other terpenoid-quinone biosynthesis in Mycobacterium paraintracellulare
Subsystem of 1138383.25 (emmamglass/ProbioticsAndWomensHealth), a genome-scale metabolic model of Mycobacterium paraintracellulare. It holds 27 reactions and 61 genes.
The model file names no subsystems; reactions are grouped by the subsystem or pathway that their identifiers have in BiGG, VMH, KEGG or MetaCyc, so a group may be only a fragment of its pathway.
Gene identifiers with a prefix, such as dma:DMR_39330, appear to be sequence matches in KEGG and can belong to other species.

reaction | equation | compartment | EC | gene rule | PMID
rxn32357_c: R05614 | S-Adenosyl-L-methionine + 2-Octaprenyl-3-methyl-5-hydroxy-6-methoxy-1,4-benzoquinone ⇌ S-Adenosyl-homocysteine + Ubiquinone-8 + 3 H+ | cytosol | 2.1.1.64 | dma:DMR_39330 or chn:A605_06570 or dfc:DFI_00800 or sus:Acid_7436 or spht:K426_25304 or byi:BYI23_C011930 or vbh:CMV30_13695 or ccn:H924_05950 | -
rxn03395_c: S-Adenosyl-L-Methionine:3-(All-Trans-Octaprenyl)Benzene-1,2-Diol 2-O-Methyltransferase | 2-Octaprenyl-6-hydroxyphenol + S-Adenosyl-L-methionine ⇌ 2-Octaprenyl-6-methoxyphenol + S-Adenosyl-homocysteine + H+ | cytosol | 2.1.1.222 | dma:DMR_39330 or chn:A605_06570 or dfc:DFI_00800 or sus:Acid_7436 or spht:K426_25304 or byi:BYI23_C011930 or vbh:CMV30_13695 or ccn:H924_05950 | -
rxn33220_c: S-Adenosyl-L-Methionine:3-Polyprenylcatechol 1-O-Methyltransferase; | 3-Polyprenylcatechol + S-Adenosyl-L-methionine ⇌ 2-Polyprenyl-6-methoxyphenol + S-Adenosyl-homocysteine + H+ | cytosol | 2.1.1.-, 2.1.1.222 | dma:DMR_39330 or chn:A605_06570 or dfc:DFI_00800 or sus:Acid_7436 or spht:K426_25304 or byi:BYI23_C011930 or vbh:CMV30_13695 or ccn:H924_05950 | -
rxn15785_c: R08781 | 2-Polyprenyl-3-methyl-5-hydroxy-6-methoxy-1,4-benzoquinone + S-Adenosyl-L-methionine ⇌ S-Adenosyl-homocysteine + Q | cytosol | 2.1.1.114, 2.1.1.64 | dma:DMR_39330 or chn:A605_06570 or dfc:DFI_00800 or sus:Acid_7436 or spht:K426_25304 or byi:BYI23_C011930 or vbh:CMV30_13695 or ccn:H924_05950 | -
rxn15783_c: R08774 | 2-Polyprenyl-6-methoxy-1,4-benzoquinone + S-Adenosyl-L-methionine ⇌ 2-Polyprenyl-3-methyl-6-methoxy-1,4-benzoquinone + S-Adenosyl-homocysteine + H+ | cytosol | 2.1.1.201 | mpa:MAP_3074 or cfl:Cfla_3576 or lalw:BTM29_01875 or lxl:KDY119_02668 or mma:MM_2332 or mfol:DXT68_13425 or mid:MIP_06787 or tth:TT_C1503 or nsl:BOX37_08445 or tos:Theos_1987 or noz:DMB37_36850 or thef:E1B22_09945 or mba:Mbar_A0008 or noa:BKM31_30200 or mara:D0851_00540 | -
rxn06831_c: S-Adenosyl-L-Methione:Demethylmenaquinone Methyltransferase | S-Adenosyl-L-methionine + 2dmmq7 ⇌ mql7 + S-Adenosyl-homocysteine + H+ | cytosol | 2.1.1.163 | mpa:MAP_3074 or cfl:Cfla_3576 or lalw:BTM29_01875 or lxl:KDY119_02668 or mma:MM_2332 or mfol:DXT68_13425 or mid:MIP_06787 or tth:TT_C1503 or nsl:BOX37_08445 or tos:Theos_1987 or noz:DMB37_36850 or thef:E1B22_09945 or mba:Mbar_A0008 or noa:BKM31_30200 or mara:D0851_00540 | -
rxn16584_c: S-adenosyl-L-methione:demethylmenaquinol methyltransferase | Demethylmenaquinol + S-Adenosyl-L-methionine ⇌ Menaquinol + S-Adenosyl-homocysteine + H+ | cytosol | 2.1.1.163 | mpa:MAP_3074 or cfl:Cfla_3576 or lalw:BTM29_01875 or lxl:KDY119_02668 or mma:MM_2332 or mfol:DXT68_13425 or mid:MIP_06787 or tth:TT_C1503 or nsl:BOX37_08445 or tos:Theos_1987 or noz:DMB37_36850 or thef:E1B22_09945 or mba:Mbar_A0008 or noa:BKM31_30200 or mara:D0851_00540 | -
rxn11156_c: Nadh:Menaquinone Oxidoreductase | NADH + H+ + mql7 ⇌ NAD + Menaquinol | cytosol | 1.6.5.2 | eak:EKH55_2074 or pact:CA264_10595 or sro:Sros_2210 or mid:MIP_00151 or dat:HRM2_16600 or mpt:Mpe_A2684 or mit:OCO_36680 or muz:H4N58_00355 | -
rxn19940_c: Menf | Chorismate ⇌ Isochorismate | cytosol | 5.4.4.2, 5.4.99.6 | mir:OCQ_41330 | -
rxn17648_c: Sephchc Synthase | 2-Oxoglutarate + H+ + Isochorismate → CO2 + 2-Succinyl-5-enolpyruvyl-6-hydroxy-3-cyclohexene-1-carboxylate | cytosol | 2.2.1.9 | mmm:W7S_22515 | -
rxn25492_c: 5-Enolpyruvoyl-6-Hydroxy-2-Succinylcyclohex-3-Ene-1-Carboxylate Pyruvate-Lyase [(1R,6R)-6-Hydroxy-2-Succinylcyclohexa-2,4-Diene-1-Carboxylate-Forming] | 2-Succinyl-5-enolpyruvyl-6-hydroxy-3-cyclohexene-1-carboxylate → Pyruvate + SHCHC | cytosol | 4.2.99.20 | plat:C6W10_30425 or sti:Sthe_3023 | -
rxn20471_c: (1R,6R)-6-hydroxy-2-succinylcyclohexa-2,4-diene-1-carboxylate hydrolyase (2-succinylbenzoate-forming) | SHCHC → Succinylbenzoate + H2O | cytosol | 4.2.1.113 | mli:MULP_00927 or mid:MIP_06795 | -
rxn02831_c: O-Succinylbenzoate:CoA ligase (AMP-forming) | Succinylbenzoate + ATP + CoA → Succinylbenzoyl-CoA + PPi + AMP + H+ | cytosol | 6.2.1.26 | mid:MIP_06817 | -
rxn32673_c: Naphthoate Synthase | Succinylbenzoyl-CoA + H+ ⇌ 1,4-Dihydroxy-2-naphthoyl-CoA + H2O | cytosol | 4.1.3.36 | mid:MIP_06810 | -
rxn25494_c: 1,4-dihydroxy-2-naphthoyl-CoA hydrolase | H2O + 1,4-Dihydroxy-2-naphthoyl-CoA → CoA + H+ + 1-4-Dihydroxy-2-naphthoate | cytosol | 3.1.2.28 | mia:OCU_26850 or nod:FOH10_06360 | -
rxn04673_c: rxn04673 | 1-4-Dihydroxy-2-naphthoate + Phytyl diphosphate → Demethylphylloquinone + CO2 + PPi + 2 H+ | cytosol | 2.5.1.- | mid:MIP_06833 | -
rxn04674_c: rxn04674 | S-Adenosyl-L-methionine + Demethylphylloquinone → Vitamin K1 + S-Adenosyl-homocysteine + H+ | cytosol | 2.1.1.163 | mpa:MAP_3074 or cfl:Cfla_3576 or lalw:BTM29_01875 or lxl:KDY119_02668 or mma:MM_2332 or mfol:DXT68_13425 or mid:MIP_06787 or tth:TT_C1503 or nsl:BOX37_08445 or tos:Theos_1987 or noz:DMB37_36850 or thef:E1B22_09945 or mba:Mbar_A0008 or noa:BKM31_30200 or mara:D0851_00540 | -
rxn23800_c: RXN-2562 | delta-Tocopherol + S-Adenosyl-L-methionine → beta-Tocopherol + S-Adenosyl-homocysteine + H+ | cytosol | 2.1.1.95 | ery:CP97_05405 or moc:BB934_00915 or rul:UC8_29360 or cman:A9D14_18045 or sphb:EP837_02656 or spht:K426_22279 | -
rxn27334_c: S-adenosyl-L-methionine:gamma-tocopherol 5-O-methyltransferase | gamma-Tocopherol + S-Adenosyl-L-methionine → Vitamin E + S-Adenosyl-homocysteine + H+ | cytosol | 2.1.1.95 | ery:CP97_05405 or moc:BB934_00915 or rul:UC8_29360 or cman:A9D14_18045 or sphb:EP837_02656 or spht:K426_22279 | -
rxn03397_c | 2-Octaprenyl-6-methoxy-1,4-benzoquinone + S-Adenosyl-L-methionine → 2-Octaprenyl-3-methyl-6-methoxy-1,4-benzoquinone + S-Adenosyl-homocysteine + H+ | cytosol | 2.1.1.201 | mpa:MAP_3074 or cfl:Cfla_3576 or lalw:BTM29_01875 or lxl:KDY119_02668 or mma:MM_2332 or mfol:DXT68_13425 or mid:MIP_06787 or tth:TT_C1503 or nsl:BOX37_08445 or tos:Theos_1987 or noz:DMB37_36850 or thef:E1B22_09945 or mba:Mbar_A0008 or noa:BKM31_30200 or mara:D0851_00540 | -
rxn37937_c: Tyrosine Transaminase | L-Tyrosine + 2-Oxoglutarate ⇌ p-hydroxyphenylpyruvate + L-Glutamate | cytosol | 2.6.1.1, 2.6.1.5, 2.6.1.57 | dge:Dgeo_1627 or mia:OCU_42880 or mia:OCU_30190 or mid:MIP_03104 or mmm:W7S_01250 | -
rxn37995_c: 4-Hydroxyphenylpyruvate-Dioxygenase-Rxn.E | O2 + p-hydroxyphenylpyruvate → Homogentisate + CO2 | cytosol | 1.13.11.27 | paut:Pdca_45190 or sphc:CVN68_02870 | -
rxn23797_c: R07501 | 2-Methyl-6-phytylquinol + S-Adenosyl-L-methionine → 2,3-Dimethyl-5-phytylquinol + S-Adenosyl-homocysteine + H+ | cytosol | 2.1.1.-, 2.1.1.295 | tar:TALC_00982 | -
rxn00965_c: 4-Hydroxybenzoyl-CoA hydrolase | 4-Hydroxybenzoyl-CoA + H2O → 4-Hydroxybenzoate + CoA + H+ | cytosol | 3.1.2.23 | halo:BWR19_09250 or mico:GDR74_09785 | -
rxn03394_c: rxn03394 | 2-Octaprenylphenol + NADPH + O2 + H+ → 2-Octaprenyl-6-hydroxyphenol + H2O + NADP | cytosol | 1.14.13.- | bac:BamMC406_0454 | -
rxn32466_c: 2-polyprenylphenol,NADPH:oxygen oxidoreductase (6-hydroxylating) | 2-Polyprenylphenol + NADPH + O2 + H+ ⇌ H2O + NADP + 3-Polyprenylcatechol | cytosol | - | bac:BamMC406_0454 | -
rxn33766_c: 4-hydroxy-3-polyprenylbenzoate carboxy-lyase | CO2 + 2-Polyprenylphenol ⇌ 4-Hydroxy-3-polyprenylbenzoate + H+ | cytosol | 4.1.1.- | mit:OCO_39810 or mid:MIP_05996 | -